A KEGG organism pathway
Organism: Propionibacterium australiense (Prokaryotes > Bacteria > Actinomycetota > Propionibacterium)
Projected from a reference pathway through KEGG orthologs, so not all of it need apply to this organism.

Reaction sequence 1 (genes listed for only part of it):
Step 1: p-Xylene => 4-Methylbenzyl alcohol. Reaction R05288. No gene is listed for this step.
Step 2: 4-Methylbenzyl alcohol => p-Tolualdehyde. 4-Methylbenzyl alcohol + NAD+ <=> p-Tolualdehyde + NADH + H+ (R05282, EC 1.1.1.90). Catalysed by aryl-alcohol dehydrogenase: xylB_1 (NCTC13651_00699).
Step 3: p-Tolualdehyde => Toluate. p-Tolualdehyde + NADP+ + H2O <=> Toluate + NADPH + H+ (R05289, EC 1.2.1.28). Catalysed by benzaldehyde dehydrogenase (NAD): xylC (NCTC13651_00698).
Step 4: New starting compound: o-Xylene => 2-Methylbenzyl alcohol. Reaction R05442. No gene is listed for this step.
Step 5: 2-Methylbenzyl alcohol => 2-Methylbenzaldehyde. 2-Methylbenzyl alcohol + NAD+ <=> 2-Methylbenzaldehyde + NADH + H+ (R05348, EC 1.1.1.90). Catalysed by aryl-alcohol dehydrogenase: xylB_1.
Step 6: 2-Methylbenzaldehyde => o-Toluate. 2-Methylbenzaldehyde + NADP+ + H2O <=> o-Toluate + NADPH + H+ (R05663, EC 1.2.1.28). Catalysed by benzaldehyde dehydrogenase (NAD): xylC.
Step 7: New starting compound: m-Xylene => 3-Methylbenzyl alcohol. Reaction R05443. No gene is listed for this step.
Step 8: 3-Methylbenzyl alcohol => 3-Methylbenzaldehyde. 3-Methylbenzyl alcohol + NAD+ <=> 3-Methylbenzaldehyde + NADH + H+ (R05347, EC 1.1.1.90). Catalysed by aryl-alcohol dehydrogenase: xylB_1.
Step 9: 3-Methylbenzaldehyde => m-Methylbenzoate. 3-Methylbenzaldehyde + NADP+ + H2O <=> m-Methylbenzoate + NADPH + H+ (R05664, EC 1.2.1.28). Catalysed by benzaldehyde dehydrogenase (NAD): xylC.

Reaction sequence 2 (genes listed for only part of it):
Step 1: Toluene => Benzyl alcohol. Reaction R02550. No gene is listed for this step.
Step 2: Benzyl alcohol => Benzaldehyde. Benzyl alcohol + NAD+ <=> Benzaldehyde + NADH + H+ (R01763, EC 1.1.1.90). Catalysed by aryl-alcohol dehydrogenase: xylB_1.
Step 3: Benzaldehyde => Benzoate. Benzaldehyde + NAD+ + H2O <=> Benzoate + NADH + H+ (R01419, EC 1.2.1.28). Catalysed by benzaldehyde dehydrogenase (NAD): xylC.

Further reactions:
- 2-Oxo-2,3-dihydrofuran-5-acetate => 3-Oxoadipate. 2-Oxo-2,3-dihydrofuran-5-acetate + H2O <=> 3-Oxoadipate (R02991, EC 3.1.1.24). Catalysed by 3-oxoadipate enol-lactonase: catD (NCTC13651_02177).
- 2-Carboxy-2,5-dihydro-5-oxofuran-2-acetate => 2-Oxo-2,3-dihydrofuran-5-acetate. 2-Carboxy-2,5-dihydro-5-oxofuran-2-acetate <=> 2-Oxo-2,3-dihydrofuran-5-acetate + CO2 (R03470, EC 4.1.1.44). Catalysed by 4-carboxymuconolactone decarboxylase: NCTC13651_00879.
- 3-Hydroxybenzaldehyde => 3-Hydroxybenzoate. 3-Hydroxybenzaldehyde + NAD+ + H2O <=> 3-Hydroxybenzoate + NADH + H+ (R07667, EC 1.2.1.28). Catalysed by benzaldehyde dehydrogenase (NAD): xylC.
- epsilon-Caprolactone => 6-Hydroxyhexanoic acid. epsilon-Caprolactone + H2O <=> 6-Hydroxyhexanoic acid (R03751, EC 3.1.1.17). Catalysed by gluconolactonase: gnl (NCTC13651_02063).

Name of this pathway: Degradation of aromatic compounds - Propionibacterium australiense
KEGG pathway paus01220
Class: Pathway map
